Clostridium hathewayi DSM 13479 (cgj-tang/MAMBO_MCMC_run): Cell Envelope Biosynthesis
Organism: Hungatella hathewayi DSM 13479
47 reactions and 43 genes.
The model file names no subsystems; reactions are grouped by the subsystem or pathway that their identifiers have in BiGG, VMH, KEGG or MetaCyc, so a group may be only a fragment of its pathway.

reaction | equation | compartment | EC | gene rule | PMID
3OAR40: 3-oxoacyl-[acyl-carrier-protein] reductase (n-C4:0) | Acetoacetyl-ACP + proton + Nicotinamide adenine dinucleotide phosphate - reduced <=> (3R)-3-Hydroxyacyl-[acyl-carrier protein] + Nicotinamide adenine dinucleotide phosphate | cytosol | 1.1.1.100 | g.26553.CDS.4683 or g.26553.CDS.3819 or g.26553.CDS.3646 or g.26553.CDS.1532 or g.26553.CDS.1608 or g.26553.CDS.2572 | -
3OAS100: 3-oxoacyl-[acyl-carrier-protein] synthase (n-C10:0) | proton + Malonyl-[acyl-carrier protein] + Octanoyl-ACP (n-C8:0ACP) => 3-Oxodecanoyl-[acyl-carrier protein] + acyl carrier protein + carbon dioxide | cytosol | 2.3.1.41 | g.26553.CDS.1879 and g.26553.CDS.1517 | -
3OAR100: 3-oxoacyl-[acyl-carrier-protein] reductase (n-C10:0) | 3-Oxodecanoyl-[acyl-carrier protein] + proton + Nicotinamide adenine dinucleotide phosphate - reduced <=> (R)-3-Hydroxydecanoyl-[acyl-carrier protein] + Nicotinamide adenine dinucleotide phosphate | cytosol | 1.1.1.100 | g.26553.CDS.2572 or g.26553.CDS.1608 or g.26553.CDS.1532 or g.26553.CDS.3646 or g.26553.CDS.3819 or g.26553.CDS.4683 | -
AACPS7: acyl-[acyl-carrier-protein] synthetase  (n-C12:0) | acyl carrier protein + ATP + laurate => AMP + Dodecanoyl-ACP (n-C12:0ACP) + Diphosphate | cytosol | 6.2.1.20 | - | -
3OAS140: 3-oxoacyl-[acyl-carrier-protein] synthase (n-C14:0) | Dodecanoyl-ACP (n-C12:0ACP) + proton + Malonyl-[acyl-carrier protein] => 3-Oxotetradecanoyl-[acyl-carrier protein] + acyl carrier protein + carbon dioxide | cytosol | 2.3.1.41 | g.26553.CDS.1879 and g.26553.CDS.1517 | -
3OAR140: 3-oxoacyl-[acyl-carrier-protein] reductase (n-C14:0) | 3-Oxotetradecanoyl-[acyl-carrier protein] + proton + Nicotinamide adenine dinucleotide phosphate - reduced <=> (R)-3-Hydroxytetradecanoyl-[acyl-carrier protein] + Nicotinamide adenine dinucleotide phosphate | cytosol | 1.1.1.100 | g.26553.CDS.2572 or g.26553.CDS.1608 or g.26553.CDS.3819 or g.26553.CDS.3646 or g.26553.CDS.1532 or g.26553.CDS.4683 | -
3OAS120: 3-oxoacyl-[acyl-carrier-protein] synthase (n-C12:0) | Decanoyl-ACP (n-C10:0ACP) + proton + Malonyl-[acyl-carrier protein] => 3-Oxododecanoyl-[acyl-carrier protein] + acyl carrier protein + carbon dioxide | cytosol | 2.3.1.41 | g.26553.CDS.1879 and g.26553.CDS.1517 | -
3OAR120: 3-oxoacyl-[acyl-carrier-protein] reductase (n-C12:0) | 3-Oxododecanoyl-[acyl-carrier protein] + proton + Nicotinamide adenine dinucleotide phosphate - reduced <=> (R)-3-Hydroxydodecanoyl-[acyl-carrier protein] + Nicotinamide adenine dinucleotide phosphate | cytosol | 1.1.1.100 | g.26553.CDS.1608 or g.26553.CDS.2572 or g.26553.CDS.4683 or g.26553.CDS.3646 or g.26553.CDS.1532 or g.26553.CDS.3819 | -
3OAS121: 3-oxoacyl-[acyl-carrier-protein] synthase (n-C12:1) | cis-dec-3-enoyl-[acyl-carrier protein] (n-C10:1) + proton + Malonyl-[acyl-carrier protein] => 3-oxo-cis-dodec-5-enoyl-[acyl-carrier protein] + acyl carrier protein + carbon dioxide | cytosol | 2.3.1.41 | - | -
3OAS160: 3-oxoacyl-[acyl-carrier-protein] synthase (n-C16:0) | proton + Malonyl-[acyl-carrier protein] + Myristoyl-ACP (n-C14:0ACP) => 3-Oxohexadecanoyl-[acyl-carrier protein] + acyl carrier protein + carbon dioxide | cytosol | 2.3.1.41 | g.26553.CDS.1879 and g.26553.CDS.1517 | -
3OAR160: 3-oxoacyl-[acyl-carrier-protein] reductase (n-C16:0) | 3-Oxohexadecanoyl-[acyl-carrier protein] + proton + Nicotinamide adenine dinucleotide phosphate - reduced <=> R-3-hydroxypalmitoyl-[acyl-carrier protein] + Nicotinamide adenine dinucleotide phosphate | cytosol | 1.1.1.100 | g.26553.CDS.3646 or g.26553.CDS.1532 or g.26553.CDS.3819 or g.26553.CDS.4683 or g.26553.CDS.2572 or g.26553.CDS.1608 | -
3OAS161: 3-oxoacyl-[acyl-carrier-protein] synthase (n-C16:1) | proton + Malonyl-[acyl-carrier protein] + cis-tetradec-7-enoyl-[acyl-carrier protein] (n-C14:1) => 3-oxo-cis-palm-9-eoyl-[acyl-carrier protein] + acyl carrier protein + carbon dioxide | cytosol | 2.3.1.41 | - | -
3OAS180: 3-oxoacyl-[acyl-carrier-protein] synthase (n-C18:0) | proton + Malonyl-[acyl-carrier protein] + Palmitoyl-ACP (n-C16:0ACP) => 3-Oxooctadecanoyl-[acyl-carrier protein] + acyl carrier protein + carbon dioxide | cytosol | 2.3.1.41 | g.26553.CDS.1879 and g.26553.CDS.1517 | -
3OAR180: 3-oxoacyl-[acyl-carrier-protein] reductase (n-C18:0) | 3-Oxooctadecanoyl-[acyl-carrier protein] + proton + Nicotinamide adenine dinucleotide phosphate - reduced <=> (R)-3-Hydroxyoctadecanoyl-[acyl-carrier protein] + Nicotinamide adenine dinucleotide phosphate | cytosol | 1.1.1.100 | g.26553.CDS.4683 or g.26553.CDS.3819 or g.26553.CDS.1532 or g.26553.CDS.3646 or g.26553.CDS.1608 or g.26553.CDS.2572 | -
3OAS60: 3-oxoacyl-[acyl-carrier-protein] synthase (n-C6:0) | Butyryl-ACP (n-C4:0ACP) + proton + Malonyl-[acyl-carrier protein] => 3-Oxohexanoyl-[acyl-carrier protein] + acyl carrier protein + carbon dioxide | cytosol | 2.3.1.41 | g.26553.CDS.1517 and g.26553.CDS.1879 | -
3OAR60: 3-oxoacyl-[acyl-carrier-protein] reductase (n-C6:0) | 3-Oxohexanoyl-[acyl-carrier protein] + proton + Nicotinamide adenine dinucleotide phosphate - reduced <=> (R)-3-Hydroxyhexanoyl-[acyl-carrier protein] + Nicotinamide adenine dinucleotide phosphate | cytosol | 1.1.1.100 | g.26553.CDS.4683 or g.26553.CDS.3819 or g.26553.CDS.1532 or g.26553.CDS.3646 or g.26553.CDS.1608 or g.26553.CDS.2572 | -
3OAS80: 3-oxoacyl-[acyl-carrier-protein] synthase (n-C8:0) | proton + Hexanoyl-ACP (n-C6:0ACP) + Malonyl-[acyl-carrier protein] => 3-Oxooctanoyl-[acyl-carrier protein] + acyl carrier protein + carbon dioxide | cytosol | 2.3.1.41 | g.26553.CDS.1879 and g.26553.CDS.1517 | -
3OAR80: 3-oxoacyl-[acyl-carrier-protein] reductase (n-C8:0) | 3-Oxooctanoyl-[acyl-carrier protein] + proton + Nicotinamide adenine dinucleotide phosphate - reduced <=> (R)-3-Hydroxyoctanoyl-[acyl-carrier protein] + Nicotinamide adenine dinucleotide phosphate | cytosol | 1.1.1.100 | g.26553.CDS.2572 or g.26553.CDS.1608 or g.26553.CDS.3646 or g.26553.CDS.1532 or g.26553.CDS.3819 or g.26553.CDS.4683 | -
EAR121x: enoyl-[acyl-carrier-protein] reductase (NADH) (n-C12:1) | proton + Nicotinamide adenine dinucleotide - reduced + trans-3-cis-5-dodecenoyl-[acyl-carrier protein] => cis-dodec-5-enoyl-[acyl-carrier protein] (n-C12:1) + Nicotinamide adenine dinucleotide | cytosol | 1.3.1.9 | - | -
3OAS141: 3-oxoacyl-[acyl-carrier-protein] synthase (n-C14:1) | cis-dodec-5-enoyl-[acyl-carrier protein] (n-C12:1) + proton + Malonyl-[acyl-carrier protein] => 3-oxo-cis-myristol-7-eoyl-[acyl-carrier protein] + acyl carrier protein + carbon dioxide | cytosol | 2.3.1.41 | - | -
EAR161x: enoyl-[acyl-carrier-protein] reductase (NADH) (n-C16:1) | proton + Nicotinamide adenine dinucleotide - reduced + trans-3-cis-9-palmitoleoyl-[acyl-carrier protein] => cis-hexadec-9-enoyl-[acyl-carrier protein] (n-C16:1) + Nicotinamide adenine dinucleotide | cytosol | 1.3.1.9 | - | -
3OAS181: 3-oxoacyl-[acyl-carrier-protein] synthase (n-C18:1) | proton + cis-hexadec-9-enoyl-[acyl-carrier protein] (n-C16:1) + Malonyl-[acyl-carrier protein] => 3-oxo-cis-vacc-11-enoyl-[acyl-carrier protein] + acyl carrier protein + carbon dioxide | cytosol | 2.3.1.41 | - | -
EAR181x: enoyl-[acyl-carrier-protein] reductase (NADH) (n-C18:1) | proton + Nicotinamide adenine dinucleotide - reduced + trans-3-cis-11-vacceoyl-[acyl-carrier protein] => Nicotinamide adenine dinucleotide + cis-octadec-11-enoyl-[acyl-carrier protein] (n-C18:1) | cytosol | 1.3.1.9 | - | -
ETHAAL: Ethanolamine ammonia-lyase | etha => acetaldehyde + Ammonium | cytosol | 4.3.1.7 | g.26553.CDS.1860 | -
G1PACT: glucosamine-1-phosphate N-acetyltransferase | Acetyl-CoA + D-Glucosamine 1-phosphate => N-Acetyl-D-glucosamine 1-phosphate + Coenzyme A + proton | cytosol | 2.3.1.157 | g.26553.CDS.4483 and Unknown | -
UAGDP: UDP-N-acetylglucosamine diphosphorylase | N-Acetyl-D-glucosamine 1-phosphate + proton + UTP => Diphosphate + UDP-N-acetyl-alpha-D-glucosamine(2-) | cytosol | 2.7.7.23 | (g.26553.CDS.4483 and Unknown) or g.26553.CDS.1920 or g.26553.CDS.1048 | -
ACGAMT: UDP-N-acetylglucosamine:undecaprenylphosphate N-acetylglucosamine -1-phosphate transferase | UDP-N-acetyl-alpha-D-glucosamine(2-) + Undecaprenyl phosphate => UMP + Undecaprenyl diphospho N-acetyl-glucosamine | cytosol | 2.7.8.33 | Unknown | -
UAG2E: UDP-N-acetylglucosamine 2-epimerase | UDP-N-acetyl-alpha-D-glucosamine(2-) <=> UDP-N-acetyl-D-mannosamine | cytosol | 5.1.3.14 | g.26553.CDS.1133 or g.26553.CDS.3596 | -
UAGPT3: UDP-N-acetylglucosamine-N-acetylmuramyl-(pentapeptide)pyrophosphoryl-undecaprenol N-acetylglucosamine transferase | UDP-N-acetyl-alpha-D-glucosamine(2-) + Undecaprenyl-diphospho-N-acetylmuramoyl-L-alanyl-D-glutamyl-meso-2,6-diaminopimeloyl-D-alanyl-D-alanine => proton + Undecaprenyl-diphospho-N-acetylmuramoyl-(N-acetylglucosamine)-L-ala-D-glu-meso-2,6-diaminopimeloyl-D-ala-D-ala + UDP | cytosol | 2.4.1.227 | Unknown | -
G1PTT: glucose-1-phosphate thymidylyltransferase | dTTP + D-Glucose 1-phosphate + proton => dTDP-glucose(2-) + Diphosphate | cytosol | 2.7.7.24 | g.26553.CDS.1854 | -
TDPGDH: dTDPglucose 4,6-dehydratase | dTDP-glucose(2-) => dTDP-4-dehydro-6-deoxy-alpha-D-glucose(2-) + Water | cytosol | 4.2.1.46 | g.26553.CDS.1573 | -
TDPDRE: dTDP-4-dehydrorhamnose 3,5-epimerase | dTDP-4-dehydro-6-deoxy-alpha-D-glucose(2-) => dTDP-4-dehydro-6-deoxy-L-mannose(2-) | cytosol | 5.1.3.13 | g.26553.CDS.1541 or g.26553.CDS.2059 | -
GALUi: UTP-glucose-1-phosphate uridylyltransferase (irreversible) | D-Glucose 1-phosphate + proton + UTP => Diphosphate + UDPglucose | cytosol | 2.7.7.9 | - | -
GF6PTA: glutamine-fructose-6-phosphate transaminase | D-Fructose 6-phosphate + L-glutamine => D-Glucosamine 6-phosphate + L-glutamate(1-) | cytosol | 2.6.1.16 | g.26553.CDS.1540 or g.26553.CDS.5797 | -
PGAMT: phosphoglucosamine mutase | D-Glucosamine 1-phosphate <=> D-Glucosamine 6-phosphate | cytosol | 5.4.2.10 | g.26553.CDS.1824 or g.26553.CDS.1466 or g.26553.CDS.3198 | -
GLUR: glutamate racemase | D-Glutamate <=> L-glutamate(1-) | cytosol | 5.1.1.3 | g.26553.CDS.1298 or g.26553.CDS.2800 or g.26553.CDS.2278 | -
MAN1PT2: mannose-1-phosphate guanylyltransferase (GDP) | GDP + proton + D-Mannose 1-phosphate => GDP-alpha-D-mannose(2-) + hydrogenphosphate | cytosol | 2.7.7.22 | g.26553.CDS.3588 or g.26553.CDS.3588 | -
GMAND: GDP-D-mannose dehydratase | GDP-alpha-D-mannose(2-) => GDP-4-dehydro-6-deoxy-alpha-D-mannose(2-) + Water | cytosol | 4.2.1.47 | g.26553.CDS.35 or g.26553.CDS.167 | -
MI1PP: myo-inositol 1-phosphatase | Water + 1D-myo-inositol 1-phosphate(2-) => myo-inositol + hydrogenphosphate | cytosol | 3.1.3.25 | g.26553.CDS.3757 or g.26553.CDS.3369 | -
UAPGR: UDP-N-acetylenolpyruvoylglucosamine reductase | proton + Nicotinamide adenine dinucleotide phosphate - reduced + UDP-N-acetyl-3-O-(1-carboxyvinyl)-D-glucosamine => Nicotinamide adenine dinucleotide phosphate + UDP-N-acetylmuramate | cytosol | 1.1.1.158 | g.26553.CDS.2105 | -
UAMAS: UDP-N-acetylmuramoyl-L-alanine synthetase | L-alanine + ATP + UDP-N-acetylmuramate => ADP + proton + hydrogenphosphate + UDP-N-acetylmuramoyl-L-alanine | cytosol | 6.3.2.8 | g.26553.CDS.1973 | -
UAMAGS: UDP-N-acetylmuramoyl-L-alanyl-D-glutamate synthetase | ATP + D-Glutamate + UDP-N-acetylmuramoyl-L-alanine => ADP + proton + hydrogenphosphate + UDP-N-acetylmuramoyl-L-alanyl-D-glutamate | cytosol | 6.3.2.9 | g.26553.CDS.4758 | -
UAAGDS: UDP-N-acetylmuramoyl-L-alanyl-D-glutamyl-meso-2,6-diaminopimelate synthetase | meso-2,6-Diaminoheptanedioate + ATP + UDP-N-acetylmuramoyl-L-alanyl-D-glutamate => ADP + proton + hydrogenphosphate + UDP-N-acetylmuramoyl-L-alanyl-D-gamma-glutamyl-meso-2,6-diaminopimelate | cytosol | 6.3.2.13 | g.26553.CDS.5796 | -
UGMDDS: UDP-N-acetylmuramoyl-L-alanyl-D-glutamyl-meso-2,6-diaminopimeloyl-D-alanyl-D-alanine synthetase | D-Alanyl-D-alanine + ATP + UDP-N-acetylmuramoyl-L-alanyl-D-gamma-glutamyl-meso-2,6-diaminopimelate => ADP + proton + hydrogenphosphate + UDP-N-acetylmuramoyl-L-alanyl-D-glutamyl-meso-2,6-diaminopimeloyl-D-alanyl-D-alanine | cytosol | 6.3.2.15 | g.26553.CDS.5326 | -
PAPPT3: phospho-N-acetylmuramoyl-pentapeptide-transferase (meso-2,6-diaminopimelate) | Undecaprenyl phosphate + UDP-N-acetylmuramoyl-L-alanyl-D-glutamyl-meso-2,6-diaminopimeloyl-D-alanyl-D-alanine => Undecaprenyl-diphospho-N-acetylmuramoyl-L-alanyl-D-glutamyl-meso-2,6-diaminopimeloyl-D-alanyl-D-alanine + UMP | cytosol | 2.7.8.13 | g.26553.CDS.4618 or g.26553.CDS.4629 | -
UDCPDP: undecaprenyl-diphosphatase | Water + Undecaprenyl diphosphate => proton + hydrogenphosphate + Undecaprenyl phosphate | cytosol | 3.6.1.27 | g.26553.CDS.3487 or g.26553.CDS.491 | -
UDPGALM: UDPgalactopyranose mutase | UDP-D-galactose(2-) => UDP-D-galacto-1,4-furanose | cytosol | 5.4.99.9 | g.26553.CDS.3180 or g.26553.CDS.5815 | -

Genes: g.26553.CDS.2572, g.26553.CDS.1608, g.26553.CDS.1532, g.26553.CDS.3646, g.26553.CDS.3819, g.26553.CDS.4683, g.26553.CDS.1879, g.26553.CDS.1517, Unknown, g.26553.CDS.1860, g.26553.CDS.4483, g.26553.CDS.1854, g.26553.CDS.1540, g.26553.CDS.5797, g.26553.CDS.1298, g.26553.CDS.2800, g.26553.CDS.2278, g.26553.CDS.35, g.26553.CDS.167, g.26553.CDS.3588, g.26553.CDS.3757, g.26553.CDS.3369, g.26553.CDS.4618, g.26553.CDS.4629, g.26553.CDS.1824, g.26553.CDS.1466, g.26553.CDS.3198, g.26553.CDS.1541, g.26553.CDS.2059, g.26553.CDS.1573, g.26553.CDS.5796, g.26553.CDS.1133, g.26553.CDS.3596, g.26553.CDS.1920, g.26553.CDS.1048, g.26553.CDS.4758, g.26553.CDS.1973, g.26553.CDS.2105, g.26553.CDS.3487, g.26553.CDS.491, g.26553.CDS.3180, g.26553.CDS.5815, g.26553.CDS.5326